Cell wall biosynthesis in Klebsiella pneumoniae 500 1420
Subsystem of AGORA2 Klebsiella pneumoniae 500 1420, a genome-scale metabolic model of Klebsiella pneumoniae 500 1420, version 2.01. It holds 41 reactions and 41 genes.
Reactions are grouped by the subsystem they have in other AGORA2 strains.

1. R07384 (CDPEAS)
   CMP + 2 H+ + Plasmenylethanolamine <-> 1-Alkenyl-2-acylglycerol + CDP-ethanolamine(1-)  (cytoplasm)
   Genes: WP_002888562.1 or J052_RS22270

2. Ethanolamine ammonia-lyase (ETHAAL), EC 4.3.1.7
   Ethanolamine -> Acetaldehyde + Ammonium  (cytoplasm)
   Genes: J052_RS07005 or J052_RS21070 or J052_RS07010 or J052_RS21075 or J052_RS15915 or WP_004150804.1

3. Ethanolamine phosphorylase (ETHAP), EC 4.99.1.-
   Ethanolamine + phosphate -> (2-Aminoethyl)phosphonate + Hydrogen peroxide  (cytoplasm)
   Genes: J052_RS05075 or J052_RS01855 or J052_RS05410

4. glucosamine-1-phosphate N-acetyltransferase (G1PACT), EC 2.3.1.157
   Acetyl-CoA + D-Glucosamine 1-phosphate -> N-Acetyl-D-glucosamine 1-phosphate + CoA + H+  (cytoplasm)
   Genes: J052_RS26645 and J052_RS26645

5. glutamine synthetase (uaaAgld) (GLNSP1), EC 6.3.1.2
   ATP + Ammonium + Undecaprenyl-diphospho-N-acetylmuramoyl-(N-acetylglucosamine)-L-alanyl-D-glutamyl-L-lysyl-D-alanyl-D-alanine -> ADP + H+ + phosphate + Undecaprenyl-diphospho-N-acetylmuramoyl-(N-acetylglucosamine)-L-alanyl-D-glutaminyl-L-lysyl-D-alanyl-D-alanine  (cytoplasm)
   Genes: J052_RS26420

6. Hexadecanoyl(palmitoyl)-glycerol-3-phosphate O-acyltransferase (HDG3PACT)
   Glycerol 3-phosphate + fa6coa,Iso-C16:0 CoA Isohexadecanoyl-CoA <-> 1-hexadecanoyl-sn-glycerol 3-phosphate + CoA  (cytoplasm)
   Genes: WP_002916866.1 or J052_RS25100 or (J052_RS16145 and J052_RS03455)

7. phosphoglucosamine mutase (PGAMT), EC 5.4.2.10
   D-Glucosamine 1-phosphate <-> D-Glucosamine 6-phosphate  (cytoplasm)
   Genes: WP_002918370.1 or J052_RS02780

8. Stearoyl-glycerol-3-phosphate O-acyltransferase (SGAT)
   Glycerol 3-phosphate + Stearoyl-CoA (n-C18:0CoA) -> 1-octadecanoyl-sn-glycerol 3-phosphate + CoA  (cytoplasm)
   Genes: J052_RS25100 or WP_002916866.1 or (J052_RS16145 and J052_RS03455)

9. Tetradecanoyl-CoA(myristoyl)-glycerol-3-phosphate O-acyltransferase (TDG3PACT)
   Glycerol 3-phosphate + Tetradecanoyl-CoA (n-C14:0CoA) <-> 1-tetradecanoyl-sn-glycerol 3-phosphate + CoA  (cytoplasm)
   Genes: WP_002916866.1 or J052_RS25100 or (J052_RS03455 and J052_RS16145)

10. dTDP-4-amino-4,6-dideoxy-D-glucose transaminase (TDPAGTA), EC 2.6.1.59
   dTDP-4-dehydro-6-deoxy-alpha-D-glucose(2-) + L-glutamate -> 2-Oxoglutarate + dTDP-4-amino-4,6-dideoxy-D-galactose  (cytoplasm)
   Genes: J052_RS25830

11. dTDP-4-amino-4,6-dideoxy-D-glucose acetyltransferase (TDPADGAT), EC 2.3.1.210
   Acetyl-CoA + dTDP-4-amino-4,6-dideoxy-D-galactose -> CoA + dTDP-4-acetamido-4,6-dideoxy-D-galactose + H+  (cytoplasm)
   Genes: J052_RS25835

12. DTDP-4-Dehydrorhamnose 3, 5-Epimerase (TDPDRE), EC 5.1.3.13
   dTDP-4-dehydro-6-deoxy-alpha-D-glucose(2-) -> dTDP-4-dehydro-6-deoxy-L-mannose(2-)  (cytoplasm)

13. myristoyl-lipoteichoic acid synthesis (n=24), linked, N-acetylglucosamine substituted (TECA5S140), EC 2.7.8.-
   Myristoyllipoteichoic acid (n=24), linked, unsubstituted + 24 UDP-N-acetyl-alpha-D-glucosamine(2-) <-> 24 H+ + Myristoyllipoteichoic acid (n=24), linked, N-acetyl-D-glucosamine + 24 UDP  (cytoplasm)
   Genes: J052_RS11000 or J052_RS25865

14. palmitoyl-lipoteichoic acid synthesis (n=24), linked, N-acetylglucosamine substituted (TECA5S160), EC 2.7.8.-
   Palmitoyllipoteichoic acid (n=24), linked, unsubstituted + 24 UDP-N-acetyl-alpha-D-glucosamine(2-) <-> 24 H+ + Palmitoyllipoteichoic acid (n=24), linked, N-acetyl-D-glucosamine + 24 UDP  (cytoplasm)
   Genes: J052_RS25865 or J052_RS11000

15. stearoyl-lipoteichoic acid synthesis (n=24), linked, N-acetylglucosamine substituted (TECA5S180), EC 2.7.8.-
   Stearoyllipoteichoic acid (n=24), linked, unsubstituted + 24 UDP-N-acetyl-alpha-D-glucosamine(2-) <-> 24 H+ + Stearoyllipoteichoic acid (n=24), linked, N-acetyl-D-glucosamine + 24 UDP  (cytoplasm)
   Genes: J052_RS25865 or J052_RS11000

16. anteisopentadecanoyl-lipoteichoic acid synthesis (n=24), linked, N-acetylglucosamine substituted (TECA5SAI15), EC 2.7.8.-
   Anteisopentadecanoyllipoteichoic acid (n=24), linked, unsubstituted + 24 UDP-N-acetyl-alpha-D-glucosamine(2-) <-> Anteisopentadecanoyllipoteichoic acid (n=24), linked, N-acetyl-D-glucosamine + 24 H+ + 24 UDP  (cytoplasm)
   Genes: J052_RS25865 or J052_RS11000

17. anteisoheptadecanoyl-lipoteichoic acid synthesis (n=24), linked, N-acetylglucosamine substituted (TECA5SAI17), EC 2.7.8.-
   Anteisoheptadecanoyllipoteichoic acid (n=24), linked, unsubstituted + 24 UDP-N-acetyl-alpha-D-glucosamine(2-) <-> Anteisoheptadecanoyllipoteichoic acid (n=24), linked, N-acetyl-D-glucosamine + 24 H+ + 24 UDP  (cytoplasm)
   Genes: J052_RS11000 or J052_RS25865

18. isotetradecanoyl-lipoteichoic acid synthesis (n=24), linked, N-acetylglucosamine substituted (TECA5SI14), EC 2.7.8.-
   Isotetradecanoyllipoteichoic acid (n=24), linked, unsubstituted + 24 UDP-N-acetyl-alpha-D-glucosamine(2-) <-> 24 H+ + Isotetradecanoyllipoteichoic acid (n=24), linked, N-acetyl-D-glucosamine + 24 UDP  (cytoplasm)
   Genes: J052_RS11000 or J052_RS25865

19. isopentadecanoyl-lipoteichoic acid synthesis (n=24), linked, N-acetylglucosamine substituted (TECA5SI15), EC 2.7.8.-
   Isopentadecanoyllipoteichoic acid (n=24), linked, unsubstituted + 24 UDP-N-acetyl-alpha-D-glucosamine(2-) <-> 24 H+ + Isopentadecanoyllipoteichoic acid (n=24), linked, N-acetyl-D-glucosamine + 24 UDP  (cytoplasm)
   Genes: J052_RS25865 or J052_RS11000

20. isohexadecanoyl-lipoteichoic acid synthesis (n=24), linked, N-acetylglucosamine substituted (TECA5SI16), EC 2.7.8.-
   Isohexadecanoyllipoteichoic acid (n=24), linked, unsubstituted + 24 UDP-N-acetyl-alpha-D-glucosamine(2-) <-> 24 H+ + Isohexadecanoyllipoteichoic acid (n=24), linked, N-acetyl-D-glucosamine + 24 UDP  (cytoplasm)
   Genes: J052_RS11000 or J052_RS25865

21. isoheptadecanoyl-lipoteichoic acid synthesis (n=24), linked, N-acetylglucosamine substituted (TECA5SI17), EC 2.7.8.-
   Isoheptadecanoyllipoteichoic acid (n=24), linked, unsubstituted + 24 UDP-N-acetyl-alpha-D-glucosamine(2-) <-> 24 H+ + Isoheptadecanoyllipoteichoic acid (n=24), linked, N-acetyl-D-glucosamine + 24 UDP  (cytoplasm)
   Genes: J052_RS25865 or J052_RS11000

22. Teichoic acid D-alanine substituted export (TECAAE)
   Peptidoglycan polymer (n-1 subunits) + Prenol-45n teichoic acid-alanine substituted <-> glycerol teichoic acid (n=45), linked, D-ala substituted + Undecaprenyl phosphate  (cytoplasm)
   Genes: unknown gene and J052_RS08535

23. UDP-N-acetylglucosamine:undecaprenylphosphate N-acetylglucosamine -1-phosphate transferase (ACGAMT), EC 2.7.8.33
   UDP-N-acetyl-alpha-D-glucosamine(2-) + Undecaprenyl phosphate -> UMP + Undecaprenyl diphospho N-acetyl-glucosamine  (cytoplasm)
   Genes: J052_RS11000 or J052_RS25865

24. phospho-N-acetylmuramoyl-pentapeptide-transferase (gamma-glutamate) (PAPPT2), EC 2.7.8.13
   UDP-N-acetylmuramoyl-L-alanyl-gamma-D-glutamyl-L-lysyl-D-alanyl-D-alanine + Undecaprenyl phosphate -> Undecaprenyl-diphospho-N-acetylmuramoyl-L-alanyl-gamma-D-glutamyl-L-lysyl-D-alanyl-D-alanine + UMP  (cytoplasm)
   Genes: WP_002888562.1 or J052_RS22270

25. UDP-N-acetylglucosamine-N-acetylmuramyl-(pentapeptide)pyrophosphoryl-undecaprenol N-acetylglucosamine transferase (UAGPT2), EC 2.4.1.227
   Undecaprenyl-diphospho-N-acetylmuramoyl-L-alanyl-gamma-D-glutamyl-L-lysyl-D-alanyl-D-alanine + UDP-N-acetyl-alpha-D-glucosamine(2-) -> H+ + Undecaprenyl-diphospho-N-acetylmuramoyl-(N-acetylglucosamine)-L-alanyl-gamma-D-glutamyl-L-lysyl-D-alanyl-D-alanine + UDP  (cytoplasm)
   Genes: J052_RS22255 or WP_002888566.1

26. glutamine synthetase (uaaGgla) (GLNSP2), EC 6.3.1.2
   ATP + Ammonium + Undecaprenyl-diphospho-N-acetylmuramoyl-(N-acetylglucosamine)-L-alanyl-gamma-D-glutamyl-L-lysyl-D-alanyl-D-alanine -> ADP + H+ + phosphate + Undecaprenyl-diphospho-N-acetylmuramoyl-(N-acetylglucosamine)-L-alanyl-D-isoglutaminyl-L-lysyl-D-alanyl-D-alanine  (cytoplasm)
   Genes: J052_RS26420

27. phospho-N-acetylmuramoyl-pentapeptide-transferase (meso-2,6-diaminopimelate) (PAPPT3), EC 2.7.8.13
   Undecaprenyl phosphate + UDP-N-acetylmuramoyl-L-alanyl-D-glutamyl-meso-2,6-diaminopimeloyl-D-alanyl-D-alanine -> Undecaprenyl-diphospho-N-acetylmuramoyl-L-alanyl-D-glutamyl-meso-2,6-diaminopimeloyl-D-alanyl-D-alanine + UMP  (cytoplasm)
   Genes: WP_002888562.1 or J052_RS22270

28. UDP-N-acetylglucosamine-N-acetylmuramyl-(pentapeptide)pyrophosphoryl-undecaprenol N-acetylglucosamine transferase (UAGPT3), EC 2.4.1.227
   UDP-N-acetyl-alpha-D-glucosamine(2-) + Undecaprenyl-diphospho-N-acetylmuramoyl-L-alanyl-D-glutamyl-meso-2,6-diaminopimeloyl-D-alanyl-D-alanine -> H+ + Undecaprenyl-diphospho-N-acetylmuramoyl-(N-acetylglucosamine)-L-ala-D-glu-meso-2,6-diaminopimeloyl-D-ala-D-ala + UDP  (cytoplasm)
   Genes: J052_RS22255 or WP_002888566.1

29. glutamine synthetase (uaagmda) (GLNSP3), EC 6.3.1.2
   ATP + Ammonium + Undecaprenyl-diphospho-N-acetylmuramoyl-(N-acetylglucosamine)-L-ala-D-glu-meso-2,6-diaminopimeloyl-D-ala-D-ala -> ADP + H+ + phosphate + Undecaprenyl-diphospho-N-acetylmuramoyl-(N-acetylglucosamine)-L-alanyl-D-glutaminyl-meso-2,6-diaminopimeloyl-D-alanyl-D-alanine  (cytoplasm)
   Genes: J052_RS26420

30. Peptidoglycan subunit synthesis (PEPGLY)
   Peptidoglycan polymer (n-1 subunits) + H+ + Undecaprenyl-diphospho-N-acetylmuramoyl-(N-acetylglucosamine)-L-ala-D-glu-meso-2,6-diaminopimeloyl-D-ala-D-ala -> Peptidoglycan polymer (n subunits) + CO2 + Undecaprenyl diphosphate  (cytoplasm)
   Genes: J052_RS01790 or J052_RS21850

31. undecaprenyl-diphosphatase (UDCPDP), EC 3.6.1.27
   H2O + Undecaprenyl diphosphate -> H+ + phosphate + Undecaprenyl phosphate  (cytoplasm)
   Genes: J052_RS03465 or WP_004141974.1 or WP_004144532.1

32. Teichoic acid glucose substituted export (TECAGE)
   Peptidoglycan polymer (n-1 subunits) + Prenol-45n teichoic acid-glucose substituted <-> glycerol teichoic acid (n=45), linked, glucose substituted + Undecaprenyl phosphate  (cytoplasm)
   Genes: J052_RS08535 and unknown gene

33. Teichoic acid unsubstituted export (TECAUE)
   Peptidoglycan polymer (n-1 subunits) + Prenol-45n teichoic acid <-> glycerol teichoic acid (n=45), linked, unsubstituted + Undecaprenyl phosphate  (cytoplasm)
   Genes: unknown gene and J052_RS08535

34. UDP-N-acetylenolpyruvoylglucosamine reductase (UAPGR), EC 1.1.1.158
   H+ + NADPH + UDP-N-acetyl-3-O-(1-carboxyvinyl)-D-glucosamine -> NADP+ + UDP-N-acetylmuramate  (cytoplasm)
   Genes: J052_RS25515 or WP_002883510.1

35. UDP-N-acetylmuramoyl-L-alanine synthetase (UAMAS), EC 6.3.2.8
   L-alanine + ATP + UDP-N-acetylmuramate -> ADP + H+ + phosphate + UDP-N-acetylmuramoyl-L-alanine  (cytoplasm)
   Genes: J052_RS22250 or WP_002903703.1 or WP_002895648.1

36. UDP-N-acetylmuramoyl-L-alanyl-D-glutamate synthetase (UAMAGS), EC 6.3.2.9
   ATP + D-Glutamate + UDP-N-acetylmuramoyl-L-alanine -> ADP + H+ + phosphate + UDP-N-acetylmuramoyl-L-alanyl-D-glutamate  (cytoplasm)
   Genes: J052_RS22265

37. UDP-N-acetylmuramoyl-L-alanyl-D-glutamate:L-lysine ligase (AMAGLL)
   ATP + L-lysine + UDP-N-acetylmuramoyl-L-alanyl-D-glutamate <-> ADP + H+ + phosphate + UDP-N-acetylmuramoyl-L-alanyl-alpha-D-glutamyl-L-lysine  (cytoplasm)
   Genes: WP_002916490.1 or J052_RS04265

38. UDP-N-acetylmuramoyl-L-alanyl-D-glutamyl-meso-2,6-diaminopimelate synthetase (UAAGDS), EC 6.3.2.13
   meso-2,6-Diaminoheptanedioate + ATP + UDP-N-acetylmuramoyl-L-alanyl-D-glutamate -> ADP + H+ + phosphate + UDP-N-acetylmuramoyl-L-alanyl-D-gamma-glutamyl-meso-2,6-diaminopimelate  (cytoplasm)
   Genes: J052_RS22280

39. UDP-N-acetylmuramoyl-L-alanyl-D-glutamyl-meso-2,6-diaminopimeloyl-D-alanyl-D-alanine synthetase (UGMDDS), EC 6.3.2.15
   D-Alanyl-D-alanine + ATP + UDP-N-acetylmuramoyl-L-alanyl-D-gamma-glutamyl-meso-2,6-diaminopimelate -> ADP + H+ + phosphate + UDP-N-acetylmuramoyl-L-alanyl-D-glutamyl-meso-2,6-diaminopimeloyl-D-alanyl-D-alanine  (cytoplasm)

40. UDP-N-acetylmuramate:NADP+ oxidoreductase (UAPGRx)
   H+ + NADH + UDP-N-acetyl-3-O-(1-carboxyvinyl)-D-glucosamine -> NAD+ + UDP-N-acetylmuramate  (cytoplasm)
   Genes: WP_002883510.1

41. Undecaprenyl diphosphate synthase (UDCPDPS), EC 2.5.1.31
   Farnesyl diphosphate + 8 Isopentenyl diphosphate -> 8 Diphosphate + Undecaprenyl diphosphate  (cytoplasm)
   Genes: J052_RS21735